One subsystem of 626940.0 (lanl/friendlyNets), a genome-scale metabolic model of Phascolarctobacterium succinatutens: 9 reactions and 6 genes.
The model file names no subsystems; reactions are grouped by the subsystem or pathway that their identifiers have in BiGG, VMH, KEGG or MetaCyc, so a group may be only a fragment of its pathway.

1. ATP:4-amino-5-hydroxymethyl-2-methylpyrimidine 5-phosphotransferase, EC 2.7.1.49
   Toxopyrimidine + ATP => 4-Amino-5-phosphomethyl-2-methylpyrimidine + ADP + H+  (cytosol)
   Genes: UQT40996.1

2. ATP:4-amino-2-methyl-5-phosphomethylpyrimidine phosphotransferase, EC 2.7.4.7
   ATP + H+ + 4-Amino-5-phosphomethyl-2-methylpyrimidine => ADP + 4-Amino-2-methyl-5-diphosphomethylpyrimidine  (cytosol)
   Genes: UQT40996.1

3. 2-methyl-4-amino-5-hydroxymethylpyrimidine-diphosphate:4-methyl-5-(2-phosphoethyl)-thiazole 2-methyl-4-aminopyridine-5-methenyltransferase, EC 2.5.1.3
   4-Methyl-5--2-phosphoethyl-thiazole + 4-Amino-2-methyl-5-diphosphomethylpyrimidine => Thiamine phosphate + PPi  (cytosol)
   Genes: UQT40998.1

4. thiamine-phosphate diphosphorylase, EC 2.5.1.3
   2 H+ + 4-Amino-2-methyl-5-diphosphomethylpyrimidine + 2-(2-Carboxy-4-methylthiazol-5-yl)ethyl phosphate => CO2 + PPi + Thiamine phosphate  (cytosol)
   Genes: UQT40998.1

5. thiC (gene name), EC 4.1.99.17
   S-Adenosyl-L-methionine + AIR <=> CO + Formate + L-Methionine + H+ + 4-Amino-5-phosphomethyl-2-methylpyrimidine + 5'-Deoxyadenosine  (cytosol)
   Genes: UQT41680.1

6. 1-Deoxy-D-xylulose-5-phosphate pyruvate-lyase (carboxylating), EC 2.2.1.7
   Pyruvate + H+ + Glyceraldehyde3-phosphate => CO2 + 1-deoxy-D-xylulose5-phosphate  (cytosol)
   Genes: UQT41054.1

7. ATP:4-methyl-5-(2-hydroxyethyl)-thiazole 2-phosphotransferase, EC 2.7.1.50
   4-Methyl-5--2-hydroxyethyl-thiazole + ATP => ADP + H+ + 4-Methyl-5--2-phosphoethyl-thiazole  (cytosol)
   Genes: UQT40997.1

8. 2-(2-carboxy-4-methylthiazol-5-yl)ethyl phosphate isomerase, EC 5.3.99.10
   (2R,5Z)-4-methyl-5-[2-(phosphonatooxy)ethylidene]-2,5-dihydro-1,3-thiazole-2-carboxylate => 2-(2-Carboxy-4-methylthiazol-5-yl)ethyl phosphate  (cytosol)
   Genes: UQT42199.1

9. ATP:thiamine diphosphotransferase, EC 2.7.6.2
   ATP + Thiamin => AMP + TPP + H+  (cytosol)

Genes: UQT40998.1, UQT40996.1, UQT41054.1, UQT40997.1, UQT42199.1, UQT41680.1

Subsystem: Thiamine metabolism